One subsystem of Model Exported from COBRA Toolbox (emilpaulitz/PCM), a genome-scale metabolic model of an organism or community that the file does not name: 12 reactions and 8 genes.

reaction | equation | compartment | EC | gene rule | PMID
CDP-ME_kinase | Adenosine 5-triphosphate + 4-Cytidine_5-diphospho-2-C-methyl-D-erythritol => Adenosine 5-diphosphate + H+, proton + 2-Phospho-4-cytidine_5-diphospho-2-C-methyl-D-erythritol | chloroplast | 2.7.1.148 | ATKyr_1_2G27640 | -
1-deoxy-D-xylulose-5-phosphate_isomeroreductase (reversible) | NADPH + H+, proton + 1-Deoxy-D-xylulose_5-phosphate => NADP+ + 2-C-Methyl-D-erythritol_4-phosphate | chloroplast | 1.1.1.267 | ATKyr_1_5G61420 | -
1-deoxy-D-xylulose-5-phosphate_isomeroreductase | NADP+ + 2-C-Methyl-D-erythritol_4-phosphate => NADPH + H+, proton + 1-Deoxy-D-xylulose_5-phosphate | chloroplast | 1.1.1.267 | ATKyr_1_5G61420 | -
1-deoxy-D-xylulose-5-phosphate_synthase | Pyruvate + H+, proton + Glyceraldehyde 3-phosphate => 1-Deoxy-D-xylulose_5-phosphate + CO2, carbon dioxide | chloroplast | 2.2.1.7 | ATKyr_1_3G30770 | -
1-deoxy-D-xylulose-5-phosphate_synthase | Pyruvate + H+, proton + Glyceraldehyde 3-phosphate => 1-Deoxy-D-xylulose_5-phosphate + CO2, carbon dioxide | chloroplast | 2.2.1.7 | ATKyr_1_4G22950 | -
2-C-methyl-D-erythritol 4-phosphate cytidylyltransferase | H+, proton + 2-C-Methyl-D-erythritol_4-phosphate + Cytidine triphosphate => Diphosphate, Pyrophosphate + 4-Cytidine_5-diphospho-2-C-methyl-D-erythritol | chloroplast | 2.7.7.60 | ATKyr_1_2G12700 | -
2-C-methyl-D-erythritol_4-phosphate_cytidylyltransferase (reversible) | Diphosphate, Pyrophosphate + 4-Cytidine_5-diphospho-2-C-methyl-D-erythritol => H+, proton + 2-C-Methyl-D-erythritol_4-phosphate + Cytidine triphosphate | chloroplast | 2.7.7.60 | ATKyr_1_2G12700 | -
2-Phospho-4-(cytidine 5'-diphospho)-2-C-methyl-D-erythritol CMP-lyase (cyclizing) | 2-Phospho-4-cytidine_5-diphospho-2-C-methyl-D-erythritol => 2-C-Methyl-D-erythritol 2 4-cyclodiphosphate + Cytidine 5-monophosphate | chloroplast | 4.6.1.12 | ATKyr_1_1G56910 | -
isopentenyl-diphosphate Delta3-Delta2-isomerase | [PR0101] Isopentenyl_diphosphate => Dimethylallyl_diphosphate | chloroplast | 5.3.3.2 | ATKyr_1_3G11860 | -
isopentenyl-diphosphate Delta3-Delta2-isomerase (reversible) | Dimethylallyl_diphosphate => [PR0101] Isopentenyl_diphosphate | chloroplast | 5.3.3.2 | ATKyr_1_3G11860 | -
isopentenyl-diphosphate Delta3-Delta2-isomerase | [PR0101] Isopentenyl_diphosphate => Dimethylallyl_diphosphate | chloroplast | 5.3.3.2 | ATKyr_1_5G24120 | -
isopentenyl-diphosphate Delta3-Delta2-isomerase (reversible) | Dimethylallyl_diphosphate => [PR0101] Isopentenyl_diphosphate | chloroplast | 5.3.3.2 | ATKyr_1_5G24120 | -

Subsystem: MetaCyc:methylerythritol phosphate pathway I